One subsystem of 49319.0 (lanl/friendlyNets), a genome-scale metabolic model of Rubrobacter xylanophilus: 4 reactions and 8 genes.
The model file names no subsystems; reactions are grouped by the subsystem or pathway that their identifiers have in BiGG, VMH, KEGG or MetaCyc, so a group may be only a fragment of its pathway.

reaction | equation | compartment | EC | gene rule | PMID
thiosulfate:cyanide sulfurtranserase | HCN + H2S2O3 ⇌ Thiocyanate + H+ + Sulfite | cytosol | 2.8.1.1 | WP_143528122.1 or WP_143526551.1 or WP_143527727.1 | -
adenosine 3',5'-bisphosphate,sulfite:oxidized-thioredoxin oxidoreductase (3'-phosphoadenosine-5'-phosphosulfate -forming) | 3-phosphoadenylylsulfate + trdrd → Adenosine 3-5-bisphosphate + H+ + Sulfite + trdox | cytosol | 1.8.4.8 | WP_143526539.1 or WP_274596105.1 or WP_143527654.1 or WP_143528408.1 or WP_143526576.1 | -
rxn40040_c0 | 5 H2O + 8 Cytochrome c3+ + H2S2O3 → 2 Sulfate + 11 H+ + 8 Cytochrome c2+ | cytosol | - | - | -
Trithionate thiosulfohydrolase | Sulfate + H+ + H2S2O3 → Trithionate + H2O | cytosol | 3.12.1.1 | - | -

Genes: WP_143528122.1, WP_143526551.1, WP_143527727.1, WP_143526539.1, WP_274596105.1, WP_143527654.1, WP_143528408.1, WP_143526576.1

Subsystem: Sulfur metabolism